Terpenoid backbone biosynthesis - Rhodococcus sp. M8
KEGG pathway rhmm00900
Organism: Rhodococcus sp. M8 (Prokaryotes > Bacteria > Actinomycetota > Rhodococcus)
Genes are placed on KEGG's reference pathway by orthology. The organism may not use every step.
Only part of this genome's gene assignments is listed here.
Class: Metabolism > Metabolism of terpenoids and polyketides

## Reactions
* Acetyl-CoA <=> Acetoacetyl-CoA. 2 Acetyl-CoA <=> CoA + Acetoacetyl-CoA (R00238, EC 2.3.1.9). Catalysed by acetyl-CoA C-acetyltransferase: ISO16_14500, ISO16_21425, ISO16_21770, ISO16_22935.
* Isopentenyl diphosphate <=> Dimethylallyl diphosphate (R01123, EC 5.3.3.2). Catalysed by isopentenyl-diphosphate Delta-isomerase: idi (ISO16_07455).
* 2-C-Methyl-D-erythritol 2,4-cyclodiphosphate => 1-Hydroxy-2-methyl-2-butenyl 4-diphosphate. 2-C-Methyl-D-erythritol 2,4-cyclodiphosphate + 2 Reduced ferredoxin <=> 1-Hydroxy-2-methyl-2-butenyl 4-diphosphate + H2O + 2 Oxidized ferredoxin (R08689, EC 1.17.7.1). Catalysed by (E)-4-hydroxy-3-methylbut-2-enyl-diphosphate synthase: ispG (ISO16_01285).
* 2-C-Methyl-D-erythritol 2,4-cyclodiphosphate => 1-Hydroxy-2-methyl-2-butenyl 4-diphosphate. 1-Hydroxy-2-methyl-2-butenyl 4-diphosphate + H2O + Oxidized flavodoxin <=> 2-C-Methyl-D-erythritol 2,4-cyclodiphosphate + Reduced flavodoxin (R10859, EC 1.17.7.3). Catalysed by (E)-4-hydroxy-3-methylbut-2-enyl-diphosphate synthase: ispG.

## Modules complete in this genome
* C5 isoprenoid biosynthesis, non-mevalonate pathway (M00096)
